iGC535_input (zoey-rw/soil_microbe_GEMs): Glycerophospholipid metabolism
Organism: an organism or community that the file does not name
81 reactions and 11 genes.
The model file names no subsystems; reactions are grouped by the subsystem or pathway that their identifiers have in BiGG, VMH, KEGG or MetaCyc, so a group may be only a fragment of its pathway.

1. Glycerol-3-phosphate acyltransferase (C12:0) (G3PAT120), EC 2.3.1.15
   Dodecanoyl-ACP (n-C12:0ACP) + Glycerol 3-phosphate → 1-dodecanoyl-sn-glycerol 3-phosphate + Acyl carrier protein  (cytosol)
   Genes: ALW85_RS08585

2. Glycerol-3-phosphate acyltransferase (C14:0) (G3PAT140), EC 2.3.1.15
   Glycerol 3-phosphate + Myristoyl-ACP (n-C14:0ACP) → 1-tetradecanoyl-sn-glycerol 3-phosphate + Acyl carrier protein  (cytosol)
   Genes: ALW85_RS08585

3. 1-tetradecanoyl-sn-glycerol 3-phosphate O-acyltransferase (n-C14:0) (AGPAT140), EC 2.3.1.51
   1-tetradecanoyl-sn-glycerol 3-phosphate + Myristoyl-ACP (n-C14:0ACP) → Acyl carrier protein + 1,2-ditetradecanoyl-sn-glycerol 3-phosphate  (cytosol)
   Genes: ALW85_RS03215 or ALW85_RS06145

4. CDP-diacylglycerol synthetase (n-C14:0) (DASYN140), EC 2.7.7.41
   CTP + H+ + 1,2-ditetradecanoyl-sn-glycerol 3-phosphate → CDP-1,2-ditetradecanoylglycerol + Diphosphate  (cytosol)
   Genes: ALW85_RS08915

5. Phosphatidylglycerol synthase (n-C14:0) (PGSA140)
   CDP-1,2-ditetradecanoylglycerol + Glycerol 3-phosphate → CMP + H+ + Phosphatidylglycerophosphate (ditetradecanoyl, n-C14:0)  (cytosol)
   Genes: ALW85_RS11100

6. Phosphatidylglycerol phosphate phosphatase (n-C14:0) (PGPP140)
   H2O + Phosphatidylglycerophosphate (ditetradecanoyl, n-C14:0) → Phosphatidylglycerol (ditetradecanoyl, n-C14:0) + Phosphate  (cytosol)
   Genes: ALW85_RS13350

7. Cardiolipin synthase (n-C14:0) (CLPNS140)
   2 Phosphatidylglycerol (ditetradecanoyl, n-C14:0) ⇌ Cardiolipin (tetratetradecanoyl, n-C14:0) + Glycerol  (cytosol)
   Genes: ALW85_RS00390

8. Cardiolipin synthase (n-C12:0) (CLPNS120)
   2 Phosphatidylglycerol (didodecanoyl, n-C12:0) ⇌ Cardiolipin (tetradodecanoyl, n-C12:0) + Glycerol  (cytosol)
   Genes: ALW85_RS00390

9. Cardiolipin synthase (n-C16:0) (CLPNS160)
   2 Phosphatidylglycerol (dihexadecanoyl, n-C16:0) ⇌ Cardiolipin (tetrahexadecanoyl, n-C16:0) + Glycerol  (cytosol)
   Genes: ALW85_RS00390

10. Cardiolipin synthase (n-C16:1) (CLPNS161)
   2 Phosphatidylglycerol (dihexadec-9-enoyl, n-C16:1) ⇌ Cardiolipin (tetrahexadec-9-enoyl, n-C16:1) + Glycerol  (cytosol)
   Genes: ALW85_RS00390

11. Cardiolipin synthase (n-C18:0) (CLPNS180)
   2 Phosphatidylglycerol (dioctadecanoyl, n-C18:0) ⇌ Cardiolipin (tetraoctadecanoyl, n-C18:0) + Glycerol  (cytosol)
   Genes: ALW85_RS00390

12. Cardiolipin synthase (n-C18:1) (CLPNS181)
   2 Phosphatidylglycerol (dioctadec-11-enoyl, n-C18:1) ⇌ Cardiolipin (tetraoctadec-11-enoyl, n-C18:1) + Glycerol  (cytosol)
   Genes: ALW85_RS00390

13. Phosphatidylserine syntase (n-C14:0) (PSSA140)
   CDP-1,2-ditetradecanoylglycerol + L-Serine → CMP + H+ + Phosphatidylserine (ditetradecanoyl, n-C14:0)  (cytosol)
   Genes: ALW85_RS06880

14. Phosphatidylserine decarboxylase (n-C14:0) (PSD140)
   H+ + Phosphatidylserine (ditetradecanoyl, n-C14:0) → CO2 + Phosphatidylethanolamine (ditetradecanoyl, n-C14:0)  (cytosol)
   Genes: ALW85_RS06885

15. Glycerol-3-phosphate acyltransferase (C16:0) (G3PAT160), EC 2.3.1.15
   Glycerol 3-phosphate + Palmitoyl-ACP (n-C16:0ACP) → 1-hexadecanoyl-sn-glycerol 3-phosphate + Acyl carrier protein  (cytosol)
   Genes: ALW85_RS08585

16. 1-hexadecanoyl-sn-glycerol 3-phosphate O-acyltransferase (n-C16:0) (AGPAT160), EC 2.3.1.51
   1-hexadecanoyl-sn-glycerol 3-phosphate + Palmitoyl-ACP (n-C16:0ACP) → Acyl carrier protein + 1,2-dihexadecanoyl-sn-glycerol 3-phosphate  (cytosol)
   Genes: ALW85_RS03215 or ALW85_RS06145

17. CDP-diacylglycerol synthetase (n-C16:0) (DASYN160), EC 2.7.7.41
   CTP + H+ + 1,2-dihexadecanoyl-sn-glycerol 3-phosphate → CDP-1,2-dihexadecanoylglycerol + Diphosphate  (cytosol)
   Genes: ALW85_RS08915

18. Phosphatidylglycerol synthase (n-C16:0) (PGSA160), EC 2.7.8.5
   CDP-1,2-dihexadecanoylglycerol + Glycerol 3-phosphate → CMP + H+ + Phosphatidylglycerophosphate (dihexadecanoyl, n-C16:0)  (cytosol)
   Genes: ALW85_RS11100

19. Phosphatidylglycerol phosphate phosphatase (n-C16:0) (PGPP160), EC 3.1.3.27
   H2O + Phosphatidylglycerophosphate (dihexadecanoyl, n-C16:0) → Phosphatidylglycerol (dihexadecanoyl, n-C16:0) + Phosphate  (cytosol)
   Genes: ALW85_RS13350

20. Phosphatidylserine syntase (n-C16:0) (PSSA160), EC 2.7.8.8
   CDP-1,2-dihexadecanoylglycerol + L-Serine → CMP + H+ + Phosphatidylserine (dihexadecanoyl, n-C16:0)  (cytosol)
   Genes: ALW85_RS06880

21. Phosphatidylserine decarboxylase (n-C16:0) (PSD160), EC 4.1.1.65
   H+ + Phosphatidylserine (dihexadecanoyl, n-C16:0) → CO2 + Phosphatidylethanolamine (dihexadecanoyl, n-C16:0)  (cytosol)
   Genes: ALW85_RS06885

22. Glycerol-3-phosphate acyltransferase (C16:1) (G3PAT161), EC 2.3.1.15
   Glycerol 3-phosphate + Cis-hexadec-9-enoyl-[acyl-carrier protein] (n-C16:1) → 1-hexadec-9-enoyl-sn-glycerol 3-phosphate + Acyl carrier protein  (cytosol)
   Genes: ALW85_RS08585

23. 1-hexadec-7-enoyl-sn-glycerol 3-phosphate O-acyltransferase (n-C16:1) (AGPAT161), EC 2.3.1.51
   1-hexadec-9-enoyl-sn-glycerol 3-phosphate + Cis-hexadec-9-enoyl-[acyl-carrier protein] (n-C16:1) → Acyl carrier protein + 1,2-dihexadec-9-enoyl-sn-glycerol 3-phosphate  (cytosol)
   Genes: ALW85_RS03215 or ALW85_RS06145

24. CDP-diacylglycerol synthetase (n-C16:1) (DASYN161), EC 2.7.7.41
   CTP + H+ + 1,2-dihexadec-9-enoyl-sn-glycerol 3-phosphate → CDP-1,2-dihexadec-9-enoylglycerol + Diphosphate  (cytosol)
   Genes: ALW85_RS08915

25. Phosphatidylglycerol synthase (n-C16:1) (PGSA161), EC 2.7.8.5
   CDP-1,2-dihexadec-9-enoylglycerol + Glycerol 3-phosphate → CMP + H+ + Phosphatidylglycerophosphate (dihexadec-9-enoyl, n-C16:1)  (cytosol)
   Genes: ALW85_RS11100

26. Phosphatidylglycerol phosphate phosphatase (n-C16:1) (PGPP161), EC 3.1.3.27
   H2O + Phosphatidylglycerophosphate (dihexadec-9-enoyl, n-C16:1) → Phosphatidylglycerol (dihexadec-9-enoyl, n-C16:1) + Phosphate  (cytosol)
   Genes: ALW85_RS13350

27. Phosphatidylserine syntase (n-C16:1) (PSSA161), EC 2.7.8.8
   CDP-1,2-dihexadec-9-enoylglycerol + L-Serine → CMP + H+ + Phosphatidylserine (dihexadec-9-enoyl, n-C16:1)  (cytosol)
   Genes: ALW85_RS06880

28. Phosphatidylserine decarboxylase (n-C16:1) (PSD161), EC 4.1.1.65
   H+ + Phosphatidylserine (dihexadec-9-enoyl, n-C16:1) → CO2 + Phosphatidylethanolamine (dihexadec-9enoyl, n-C16:1)  (cytosol)
   Genes: ALW85_RS06885

29. Glycerol-3-phosphate acyltransferase (C18:0) (G3PAT180), EC 2.3.1.15
   Glycerol 3-phosphate + Octadecanoyl-ACP (n-C18:0ACP) → 1-octadecanoyl-sn-glycerol 3-phosphate + Acyl carrier protein  (cytosol)
   Genes: ALW85_RS08585

30. Glycerol-3-phosphate acyltransferase (C18:1) (G3PAT181), EC 2.3.1.15
   Glycerol 3-phosphate + Cis-octadec-11-enoyl-[acyl-carrier protein] (n-C18:1) → 1-octadec-11-enoyl-sn-glycerol 3-phosphate + Acyl carrier protein  (cytosol)
   Genes: ALW85_RS08585

31. 1-octadec-7-enoyl-sn-glycerol 3-phosphate O-acyltransferase (n-C18:1) (AGPAT181), EC 2.3.1.51
   1-octadec-11-enoyl-sn-glycerol 3-phosphate + Cis-octadec-11-enoyl-[acyl-carrier protein] (n-C18:1) → Acyl carrier protein + 1,2-dioctadec-11-enoyl-sn-glycerol 3-phosphate  (cytosol)
   Genes: ALW85_RS03215 or ALW85_RS06145

32. CDP-diacylglycerol synthetase (n-C18:1) (DASYN181), EC 2.7.7.41
   CTP + H+ + 1,2-dioctadec-11-enoyl-sn-glycerol 3-phosphate → CDP-1,2-dioctadec-11-enoylglycerol + Diphosphate  (cytosol)
   Genes: ALW85_RS08915

33. Phosphatidylglycerol synthase (n-C18:1) (PGSA181), EC 2.7.8.5
   CDP-1,2-dioctadec-11-enoylglycerol + Glycerol 3-phosphate → CMP + H+ + Phosphatidylglycerophosphate (dioctadec-11-enoyl, n-C18:1)  (cytosol)
   Genes: ALW85_RS11100

34. Phosphatidylglycerol phosphate phosphatase (n-C18:1) (PGPP181), EC 3.1.3.27
   H2O + Phosphatidylglycerophosphate (dioctadec-11-enoyl, n-C18:1) → Phosphatidylglycerol (dioctadec-11-enoyl, n-C18:1) + Phosphate  (cytosol)
   Genes: ALW85_RS13350

35. Phosphatidylserine syntase (n-C18:1) (PSSA181), EC 2.7.8.8
   CDP-1,2-dioctadec-11-enoylglycerol + L-Serine → CMP + H+ + Phosphatidylserine (dioctadec-11-enoyl, n-C18:1)  (cytosol)
   Genes: ALW85_RS06880

36. Phosphatidylserine decarboxylase (n-C18:1) (PSD181), EC 4.1.1.65
   H+ + Phosphatidylserine (dioctadec-11-enoyl, n-C18:1) → CO2 + Phosphatidylethanolamine (dioctadec-11-enoyl, n-C18:1)  (cytosol)
   Genes: ALW85_RS06885

37. 2-acyl-glycerophospho-ethanolamine acyltransferase (n-C12:0) (2AGPEAT120)
   2-Acyl-sn-glycero-3-phosphoethanolamine (n-C12:0) + ATP + Dodecanoate (n-C12:0) → AMP + Phosphatidylethanolamine (didodecanoyl, n-C12:0) + Diphosphate  (cytosol)
   Genes: ALW85_RS12630

38. 2-acyl-glycerophospho-ethanolamine acyltransferase (n-C14:0) (2AGPEAT140)
   2-Acyl-sn-glycero-3-phosphoethanolamine (n-C14:0) + ATP + Tetradecanoate (n-C14:0) → AMP + Phosphatidylethanolamine (ditetradecanoyl, n-C14:0) + Diphosphate  (cytosol)
   Genes: ALW85_RS12630

39. 2-acyl-glycerophospho-ethanolamine acyltransferase (n-C14:1) (2AGPEAT141)
   2-Acyl-sn-glycero-3-phosphoethanolamine (n-C14:1) + ATP + Tetradecenoate (n-C14:1) → AMP + Phosphatidylethanolamine (ditetradec-7-enoyl, n-C14:1) + Diphosphate  (cytosol)
   Genes: ALW85_RS12630

40. 2-acyl-glycerophospho-ethanolamine acyltransferase (n-C16:0) (2AGPEAT160), EC 2.3.1.40
   2-Acyl-sn-glycero-3-phosphoethanolamine (n-C16:0) + ATP + Hexadecanoate (n-C16:0) → AMP + Phosphatidylethanolamine (dihexadecanoyl, n-C16:0) + Diphosphate  (cytosol)
   Genes: ALW85_RS12630

41. 2-acyl-glycerophospho-ethanolamine acyltransferase (n-C16:1) (2AGPEAT161)
   2-Acyl-sn-glycero-3-phosphoethanolamine (n-C16:1) + ATP + Hexadecenoate (n-C16:1) → AMP + Phosphatidylethanolamine (dihexadec-9enoyl, n-C16:1) + Diphosphate  (cytosol)
   Genes: ALW85_RS12630

42. 2-acyl-glycerophospho-ethanolamine acyltransferase (n-C18:0) (2AGPEAT180), EC 2.3.1.40
   2-Acyl-sn-glycero-3-phosphoethanolamine (n-C18:0) + ATP + Octadecanoate (n-C18:0) → AMP + Phosphatidylethanolamine (dioctadecanoyl, n-C18:0) + Diphosphate  (cytosol)
   Genes: ALW85_RS12630

43. 2-acyl-glycerophospho-ethanolamine acyltransferase (n-C18:1) (2AGPEAT181)
   2-Acyl-sn-glycero-3-phosphoethanolamine (n-C18:1) + ATP + Octadecenoate (n-C18:1) → AMP + Phosphatidylethanolamine (dioctadec-11-enoyl, n-C18:1) + Diphosphate  (cytosol)
   Genes: ALW85_RS12630

44. 2-acyl-glycerophospho-glycerol acyltransferase (n-C12:0) (2AGPGAT120)
   2-Acyl-sn-glycero-3-phosphoglycerol (n-C12:0) + ATP + Dodecanoate (n-C12:0) → AMP + Phosphatidylglycerol (didodecanoyl, n-C12:0) + Diphosphate  (cytosol)
   Genes: ALW85_RS12630

45. 2-acyl-glycerophospho-glycerol acyltransferase (n-C14:0) (2AGPGAT140)
   2-Acyl-sn-glycero-3-phosphoglycerol (n-C14:0) + ATP + Tetradecanoate (n-C14:0) → AMP + Phosphatidylglycerol (ditetradecanoyl, n-C14:0) + Diphosphate  (cytosol)
   Genes: ALW85_RS12630

46. 2-acyl-glycerophospho-glycerol acyltransferase (n-C14:1) (2AGPGAT141)
   2-Acyl-sn-glycero-3-phosphoglycerol (n-C14:1) + ATP + Tetradecenoate (n-C14:1) → AMP + Phosphatidylglycerol (ditetradec-7-enoyl, n-C14:1) + Diphosphate  (cytosol)
   Genes: ALW85_RS12630

47. 2-acyl-glycerophospho-glycerol acyltransferase (n-C16:0) (2AGPGAT160)
   2-Acyl-sn-glycero-3-phosphoglycerol (n-C16:0) + ATP + Hexadecanoate (n-C16:0) → AMP + Phosphatidylglycerol (dihexadecanoyl, n-C16:0) + Diphosphate  (cytosol)
   Genes: ALW85_RS12630

48. 2-acyl-glycerophospho-glycerol acyltransferase (n-C16:1) (2AGPGAT161)
   2-Acyl-sn-glycero-3-phosphoglycerol (n-C16:1) + ATP + Hexadecenoate (n-C16:1) → AMP + Phosphatidylglycerol (dihexadec-9-enoyl, n-C16:1) + Diphosphate  (cytosol)
   Genes: ALW85_RS12630

49. 2-acyl-glycerophospho-glycerol acyltransferase (n-C18:0) (2AGPGAT180)
   2-Acyl-sn-glycero-3-phosphoglycerol (n-C18:0) + ATP + Octadecanoate (n-C18:0) → AMP + Phosphatidylglycerol (dioctadecanoyl, n-C18:0) + Diphosphate  (cytosol)
   Genes: ALW85_RS12630

50. 2-acyl-glycerophospho-glycerol acyltransferase (n-C18:1) (2AGPGAT181)
   2-Acyl-sn-glycero-3-phosphoglycerol (n-C18:1) + ATP + Octadecenoate (n-C18:1) → AMP + Phosphatidylglycerol (dioctadec-11-enoyl, n-C18:1) + Diphosphate  (cytosol)
   Genes: ALW85_RS12630

51. Acyl-(acyl carrier protein):phosphate acyltransferase (C12:0) (ACPPAT120)
   Dodecanoyl-ACP (n-C12:0ACP) + H+ + Phosphate → Acyl carrier protein + Dodecanoly-phosphate (n-C12:0)  (cytosol)
   Genes: ALW85_RS08585

52. Acyl-(acyl carrier protein):phosphate acyltransferase (C14:0) (ACPPAT140)
   H+ + Myristoyl-ACP (n-C14:0ACP) + Phosphate → Acyl carrier protein + Tetradecanoyl-phosphate (n-C14:0)  (cytosol)
   Genes: ALW85_RS08585

53. Acyl-(acyl carrier protein):phosphate acyltransferase (C14:1) (ACPPAT141)
   H+ + Phosphate + Cis-tetradec-7-enoyl-[acyl-carrier protein] (n-C14:1) → Acyl carrier protein + Tetradecanoyl-phosphate (n-C14:1)  (cytosol)
   Genes: ALW85_RS08585

54. Acyl-(acyl carrier protein):phosphate acyltransferase (C16:0) (ACPPAT160)
   H+ + Palmitoyl-ACP (n-C16:0ACP) + Phosphate → Acyl carrier protein + Hexadecanoyl-phosphate (n-C16:0)  (cytosol)
   Genes: ALW85_RS08585

55. Acyl-(acyl carrier protein):phosphate acyltransferase (C16:1) (ACPPAT161)
   H+ + Cis-hexadec-9-enoyl-[acyl-carrier protein] (n-C16:1) + Phosphate → Acyl carrier protein + Hexadecanoyl-phosphate (n-C16:1)  (cytosol)
   Genes: ALW85_RS08585

56. Acyl-(acyl carrier protein):phosphate acyltransferase (C18:0) (ACPPAT180)
   H+ + Octadecanoyl-ACP (n-C18:0ACP) + Phosphate → Acyl carrier protein + Octadecanoyl-phosphate (n-C18:0)  (cytosol)
   Genes: ALW85_RS08585

57. Acyl-(acyl carrier protein):phosphate acyltransferase (C18:1) (ACPPAT181)
   H+ + Cis-octadec-11-enoyl-[acyl-carrier protein] (n-C18:1) + Phosphate → Acyl carrier protein + Octadecanoyl-phosphate (n-C18:1)  (cytosol)
   Genes: ALW85_RS08585

58. Phosphatidylglycerol synthase (n-C12:0) (PGSA120), EC 2.7.8.5
   CDP-1,2-didodecanoylglycerol + Glycerol 3-phosphate → CMP + H+ + Phosphatidylglycerophosphate (didodecanoyl, n-C12:0)  (cytosol)
   Genes: ALW85_RS11100

59. Phosphatidylglycerol synthase (n-C14:1) (PGSA141)
   CDP-1,2-ditetradec-7-enoylglycerol + Glycerol 3-phosphate → CMP + H+ + Phosphatidylglycerophosphate (ditetradec-7-enoyl, n-C14:1)  (cytosol)
   Genes: ALW85_RS11100

60. Phosphatidylglycerol synthase (n-C18:0) (PGSA180), EC 2.7.8.5
   CDP-1,2-dioctadecanoylglycerol + Glycerol 3-phosphate → CMP + H+ + Phosphatidylglycerophosphate (dioctadecanoyl, n-C18:0)  (cytosol)
   Genes: ALW85_RS11100

61. Lysophospholipase L1 (2-acylglycerophosphotidate, n-C12:0) (periplasm) (LPLIPAL1A120pp), EC 3.1.1.5
   1-dodecanoyl-sn-glycerol 3-phosphate + H2O → Dodecanoate (n-C12:0) + Glycerol 3-phosphate + H+  (periplasm)
   Genes: ALW85_RS07610

62. Lysophospholipase L1 (2-acylglycerophosphotidate, n-C14:0) (periplasm) (LPLIPAL1A140pp), EC 3.1.1.5
   1-tetradecanoyl-sn-glycerol 3-phosphate + H2O → Glycerol 3-phosphate + H+ + Tetradecanoate (n-C14:0)  (periplasm)
   Genes: ALW85_RS07610

63. Lysophospholipase L1 (2-acylglycerophosphotidate, n-C14:1) (periplasm) (LPLIPAL1A141pp), EC 3.1.1.5
   1-tetradec-7-enoyl-sn-glycerol 3-phosphate + H2O → Glycerol 3-phosphate + H+ + Tetradecenoate (n-C14:1)  (periplasm)
   Genes: ALW85_RS07610

64. Lysophospholipase L1 (2-acylglycerophosphotidate, n-C16:0) (periplasm) (LPLIPAL1A160pp), EC 3.1.1.5
   1-hexadecanoyl-sn-glycerol 3-phosphate + H2O → Glycerol 3-phosphate + H+ + Hexadecanoate (n-C16:0)  (periplasm)
   Genes: ALW85_RS07610

65. Lysophospholipase L1 (2-acylglycerophosphotidate, n-C16:1) (periplasm) (LPLIPAL1A161pp)
   1-hexadec-9-enoyl-sn-glycerol 3-phosphate + H2O → Glycerol 3-phosphate + H+ + Hexadecenoate (n-C16:1)  (periplasm)
   Genes: ALW85_RS07610

66. Lysophospholipase L1 (2-acylglycerophosphotidate, n-C18:0) (periplasm) (LPLIPAL1A180pp), EC 3.1.1.5
   1-octadecanoyl-sn-glycerol 3-phosphate + H2O → Glycerol 3-phosphate + H+ + Octadecanoate (n-C18:0)  (periplasm)
   Genes: ALW85_RS07610

67. Lysophospholipase L1 (2-acylglycerophosphotidate, n-C18:1) (periplasm) (LPLIPAL1A181pp)
   1-octadec-11-enoyl-sn-glycerol 3-phosphate + H2O → Glycerol 3-phosphate + H+ + Octadecenoate (n-C18:1)  (periplasm)
   Genes: ALW85_RS07610

68. Lysophospholipase L1 (2-acylglycerophosphoethanolamine, n-C12:0) (periplasm) (LPLIPAL1E120pp)
   1-Acyl-sn-glycero-3-phosphoethanolamine (n-C12:0) + H2O → Dodecanoate (n-C12:0) + Sn-Glycero-3-phosphoethanolamine + H+  (periplasm)
   Genes: ALW85_RS07610

69. Lysophospholipase L1 (2-acylglycerophosphoethanolamine, n-C14:0) (periplasm) (LPLIPAL1E140pp)
   1-Acyl-sn-glycero-3-phosphoethanolamine (n-C14:0) + H2O → Sn-Glycero-3-phosphoethanolamine + H+ + Tetradecanoate (n-C14:0)  (periplasm)
   Genes: ALW85_RS07610

70. Lysophospholipase L1 (2-acylglycerophosphoethanolamine, n-C14:1) (periplasm) (LPLIPAL1E141pp)
   1-Acyl-sn-glycero-3-phosphoethanolamine (n-C14:1) + H2O → Sn-Glycero-3-phosphoethanolamine + H+ + Tetradecenoate (n-C14:1)  (periplasm)
   Genes: ALW85_RS07610

71. Lysophospholipase L1 (2-acylglycerophosphoethanolamine, n-C16:0) (periplasm) (LPLIPAL1E160pp)
   1-Acyl-sn-glycero-3-phosphoethanolamine (n-C16:0) + H2O → Sn-Glycero-3-phosphoethanolamine + H+ + Hexadecanoate (n-C16:0)  (periplasm)
   Genes: ALW85_RS07610

72. Lysophospholipase L1 (2-acylglycerophosphoethanolamine, n-C16:1) (periplasm) (LPLIPAL1E161pp)
   1-Acyl-sn-glycero-3-phosphoethanolamine (n-C16:1) + H2O → Sn-Glycero-3-phosphoethanolamine + H+ + Hexadecenoate (n-C16:1)  (periplasm)
   Genes: ALW85_RS07610

73. Lysophospholipase L1 (2-acylglycerophosphoethanolamine, n-C18:0) (periplasm) (LPLIPAL1E180pp)
   1-Acyl-sn-glycero-3-phosphoethanolamine (n-C18:0) + H2O → Sn-Glycero-3-phosphoethanolamine + H+ + Octadecanoate (n-C18:0)  (periplasm)
   Genes: ALW85_RS07610

74. Lysophospholipase L1 (2-acylglycerophosphoethanolamine, n-C18:1) (periplasm) (LPLIPAL1E181pp)
   1-Acyl-sn-glycero-3-phosphoethanolamine (n-C18:1) + H2O → Sn-Glycero-3-phosphoethanolamine + H+ + Octadecenoate (n-C18:1)  (periplasm)
   Genes: ALW85_RS07610

75. Lysophospholipase L1 (2-acylglycerophosphoglycerol, n-C12:0) (periplasm) (LPLIPAL1G120pp)
   1-Acyl-sn-glycero-3-phosphoglycerol (n-C12:0) + H2O → Dodecanoate (n-C12:0) + Glycerophosphoglycerol + H+  (periplasm)
   Genes: ALW85_RS07610

76. Lysophospholipase L1 (2-acylglycerophosphoglycerol, n-C14:0) (periplasm) (LPLIPAL1G140pp)
   1-Acyl-sn-glycero-3-phosphoglycerol (n-C14:0) + H2O → Glycerophosphoglycerol + H+ + Tetradecanoate (n-C14:0)  (periplasm)
   Genes: ALW85_RS07610

77. Lysophospholipase L1 (2-acylglycerophosphoglycerol, n-C14:1) (periplasm) (LPLIPAL1G141pp)
   1-Acyl-sn-glycero-3-phosphoglycerol (n-C14:1) + H2O → Glycerophosphoglycerol + H+ + Tetradecenoate (n-C14:1)  (periplasm)
   Genes: ALW85_RS07610

78. Lysophospholipase L1 (2-acylglycerophosphoglycerol, n-C16:0) (periplasm) (LPLIPAL1G160pp)
   1-Acyl-sn-glycero-3-phosphoglycerol (n-C16:0) + H2O → Glycerophosphoglycerol + H+ + Hexadecanoate (n-C16:0)  (periplasm)
   Genes: ALW85_RS07610

79. Lysophospholipase L1 (2-acylglycerophosphoglycerol, n-C16:1) (periplasm) (LPLIPAL1G161pp)
   1-Acyl-sn-glycero-3-phosphoglycerol (n-C16:1) + H2O → Glycerophosphoglycerol + H+ + Hexadecenoate (n-C16:1)  (periplasm)
   Genes: ALW85_RS07610

80. Lysophospholipase L1 (2-acylglycerophosphoglycerol, n-C18:0) (periplasm) (LPLIPAL1G180pp)
   1-Acyl-sn-glycero-3-phosphoglycerol (n-C18:0) + H2O → Glycerophosphoglycerol + H+ + Octadecanoate (n-C18:0)  (periplasm)
   Genes: ALW85_RS07610

81. Lysophospholipase L1 (2-acylglycerophosphoglycerol, n-C18:1) (periplasm) (LPLIPAL1G181pp)
   1-Acyl-sn-glycero-3-phosphoglycerol (n-C18:1) + H2O → Glycerophosphoglycerol + H+ + Octadecenoate (n-C18:1)  (periplasm)
   Genes: ALW85_RS07610

Genes: ALW85_RS03215, ALW85_RS06145, ALW85_RS00390, ALW85_RS08915, ALW85_RS08585, ALW85_RS13350, ALW85_RS11100, ALW85_RS06885, ALW85_RS06880, ALW85_RS12630, ALW85_RS07610